Model Exported from COBRA Toolbox (emilpaulitz/PCM): MetaCyc:NAD de novo biosynthesis I
Organism: an organism or community that the file does not name
6 reactions and 6 genes.

reaction | equation | compartment | EC | gene rule | PMID
R00481: L-aspartate:oxygen oxidoreductase | O2, oxygen + Aspartate → Hydrogen peroxide + iminoaspartate | chloroplast | 1.4.3.16 | - | -
QS_h: Quinolinate synthase | Dihydroxyacetone phosphate + iminoaspartate → 2 H2O, water + Orthophosphate + H+, proton + quinolinate | chloroplast | 2.5.1.72 | - | -
R00257: deamido-NAD+:L-glutamine amido-ligase (AMP-forming) | H2O, water + Adenosine 5-triphosphate + Glutamine + Deamino-NAD+ → Nicotinamide adenine dinucleotide + Diphosphate, Pyrophosphate + Adenosine 5-monophosphate + Glutamate + H+, proton | chloroplast | 6.3.5.1 | Potri.003G143700 or Potri.001G087400 | -
QAPRTase_h: quinolinic acid phosphoribosyltransferase | 2 H+, proton + 5-Phosphoribosyl 1-pyrophosphate + quinolinate → CO2, carbon dioxide + Diphosphate, Pyrophosphate + Nicotinic acid ribonucleotide | chloroplast | 2.4.2.19 | HYC85_021532 | -
R03005: ATP:nicotinamide-nucleotide adenylyltransferase | Adenosine 5-triphosphate + H+, proton + Nicotinic acid ribonucleotide → Diphosphate, Pyrophosphate + Deamino-NAD+ | chloroplast | 2.7.7.1, 2.7.7.18 | Potri.005G032300 or Potri.013G021900 or Potri.T047200 | -
R00189: deamido-NAD+:ammonia ligase (AMP-forming) | Adenosine 5-triphosphate + Ammonia + Deamino-NAD+ → Nicotinamide adenine dinucleotide + Diphosphate, Pyrophosphate + Adenosine 5-monophosphate + H+, proton | chloroplast | 6.3.1.5, 6.3.5.1 | unknown gene | -

Genes: HYC85_021532, Potri.003G143700, Potri.001G087400, Potri.005G032300, Potri.013G021900, Potri.T047200